One subsystem of HMR2 (ImNotaGit/MTA), a genome-scale metabolic model of Homo sapiens: 19 reactions and 10 genes.

1. HMR_3301, EC 1.3.3.6
   linoleoyl-CoA + O2 → H2O2 + trans,cis,cis-2,9,12-octadecatrienoyl-CoA  (peroxisome)
   Genes: ACOX3 or ACOX1

2. HMR_3302, EC 4.2.1.17
   H2O + trans,cis,cis-2,9,12-octadecatrienoyl-CoA → (3S)-3-hydroxylinoleoyl-CoA  (peroxisome)
   Genes: EHHADH

3. HMR_3304, EC 1.1.1.35, 1.1.1.211
   (3S)-3-hydroxylinoleoyl-CoA + NAD+ → 3-oxolinoleoyl-CoA + H+ + NADH  (peroxisome)
   Genes: EHHADH or HSD17B4

4. HMR_3305, EC 2.3.1.16
   3-oxolinoleoyl-CoA + CoA → acetyl-CoA + cis,cis-palmito-7,10-dienoyl-CoA  (peroxisome)
   Genes: ACAA1 or MYO5B

5. HMR_3306, EC 1.3.3.6
   cis,cis-palmito-7,10-dienoyl-CoA + O2 → H2O2 + trans,cis,cis-2,7,10-hexadecatrienoyl-CoA  (peroxisome)
   Genes: ACOX3 or ACOX1

6. HMR_3307, EC 4.2.1.17
   H2O + trans,cis,cis-2,7,10-hexadecatrienoyl-CoA → (3S)-3-hydroxy-cis,cis-palmito-7,10-dienoyl-CoA  (peroxisome)
   Genes: EHHADH

7. HMR_3309, EC 1.1.1.35, 1.1.1.211
   (3S)-3-hydroxy-cis,cis-palmito-7,10-dienoyl-CoA + NAD+ → 3-oxo-cis,cis-7,10-hexadecadienoyl-CoA + H+ + NADH  (peroxisome)
   Genes: EHHADH or HSD17B4

8. HMR_3310, EC 2.3.1.16
   3-oxo-cis,cis-7,10-hexadecadienoyl-CoA + CoA → acetyl-CoA + cis,cis-myristo-5,8-dienoyl-CoA  (peroxisome)
   Genes: ACAA1 or MYO5B

9. HMR_3311, EC 1.3.3.6
   cis,cis-myristo-5,8-dienoyl-CoA + O2 → H2O2 + trans-2-cis,cis-5,8-tetradecatrienoyl-CoA  (peroxisome)
   Genes: ACOX3 or ACOX1

10. HMR_3312, EC 4.2.1.17
   H2O + trans-2-cis,cis-5,8-tetradecatrienoyl-CoA → 3(S)-hydroxy-(5Z,8Z)-tetradecadienoyl-CoA  (peroxisome)
   Genes: EHHADH

11. HMR_3314, EC 1.1.1.35, 1.1.1.211
   3(S)-hydroxy-(5Z,8Z)-tetradecadienoyl-CoA + NAD+ → 3-oxo-cis,cis-5,8-tetradecadienoyl-CoA + H+ + NADH  (peroxisome)
   Genes: EHHADH or HSD17B4

12. HMR_3315, EC 2.3.1.16
   3-oxo-cis,cis-5,8-tetradecadienoyl-CoA + CoA → acetyl-CoA + cis,cis-3,6-dodecadienoyl-CoA  (peroxisome)
   Genes: ACAA1 or MYO5B

13. HMR_3316, EC 5.3.3.8
   cis,cis-3,6-dodecadienoyl-CoA + O2 → H2O2 + trans,cis-lauro-2,6-dienoyl-CoA  (peroxisome)
   Genes: EHHADH or ECI1 or ECI2

14. HMR_3317, EC 4.2.1.17
   H2O + trans,cis-lauro-2,6-dienoyl-CoA → (3S)-3-hydroxydodec-cis-6-enoyl-CoA  (peroxisome)
   Genes: EHHADH

15. HMR_3319, EC 1.1.1.35, 1.1.1.211
   (3S)-3-hydroxydodec-cis-6-enoyl-CoA + NAD+ → 3-oxolaur-6-cis-enoyl-CoA + H+ + NADH  (peroxisome)
   Genes: EHHADH or HSD17B4

16. HMR_3320, EC 2.3.1.16
   3-oxolaur-6-cis-enoyl-CoA + CoA → 4-cis-decenoyl-CoA + acetyl-CoA  (peroxisome)
   Genes: ACAA1 or MYO5B

17. Acyl Coenzyme A Oxidase, EC 1.3.3.6
   4-cis-decenoyl-CoA → 2-trans-4-cis-decadienoyl-CoA + 2 H+  (peroxisome)
   Genes: ACOX3 or ACOX1

18. 2, 4-Dienoyl Coenzyme A Reductase (NADPH), EC 1.3.1.34
   2-trans-4-cis-decadienoyl-CoA + NAD+ → H+ + NADH + trans-3-decenoyl-CoA  (peroxisome)
   Genes: DECR1 or DECR2

19. HMR_3323, EC 5.3.3.8
   (2E)-decenoyl-CoA ⇌ trans-3-decenoyl-CoA  (peroxisome)
   Genes: EHHADH or ECI1 or ECI2

Genes: ACOX3, ACOX1, EHHADH, HSD17B4, ACAA1, MYO5B, ECI1, ECI2, DECR1, DECR2

Subsystem: Beta oxidation of di-unsaturated fatty acids (n-6) (peroxisomal)